KBase model GCF_000763575.1: genome-scale metabolic model of Thermoanaerobacter kivui

The model has 922 reactions, 882 metabolites and 549 genes. Metabolites by compartment: cytosol 810, extracellular space 72.
The model file names no subsystems; reactions are grouped by the subsystem or pathway that their identifiers have in BiGG, VMH, KEGG or MetaCyc, so a group may be only a fragment of its pathway.

Subsystems (reactions, genes):
- Reactions with no subsystem: 210, 154
- Exchange and demand reactions: 75, 0
- Glycerophospholipid metabolism: 50, 11
- Purine metabolism: 46, 25
- Pyrimidine metabolism: 43, 31
- Transport: 42, 32
- Porphyrin and chlorophyll metabolism: 33, 22
- Transport, Inner Membrane: 26, 32
- Fatty acid biosynthesis: 21, 10
- Phenylalanine, tyrosine and tryptophan biosynthesis: 18, 19
- Glycine, serine and threonine metabolism: 17, 25
- Arginine and proline metabolism: 15, 11
- Cysteine and methionine metabolism: 14, 10
- Folate biosynthesis: 13, 10
- Terpenoid backbone biosynthesis: 13, 8
- Nicotinate and nicotinamide metabolism: 13, 10
- Glycolysis / Gluconeogenesis: 13, 14
- Pantothenate and CoA biosynthesis: 11, 8
- Histidine metabolism: 11, 11
- Alanine, aspartate and glutamate metabolism: 11, 15
- Ubiquinone and other terpenoid-quinone biosynthesis: 11, 4
- Lysine biosynthesis: 10, 7
- Riboflavin metabolism: 9, 5
- Valine, leucine and isoleucine biosynthesis: 9, 7
- Amino sugar and nucleotide sugar metabolism: 9, 10
- Pentose phosphate pathway: 9, 9
- One carbon pool by folate: 8, 7
- Inorganic Ion Transport and Metabolism: 8, 12
- Pyruvate metabolism: 8, 7
- Peptidoglycan biosynthesis: 7, 4
- Thiamine metabolism: 7, 6
- Valine, leucine and isoleucine degradation: 7, 3
- Citrate cycle (TCA cycle): 6, 4
- Oxidative Phosphorylation: 5, 3
- Starch and sucrose metabolism: 5, 6
- Fatty acid elongation: 5, 1
- Glyoxylate and dicarboxylate metabolism: 5, 4
- Cofactor and Prosthetic Group Biosynthesis: 4, 9
- Fructose and mannose metabolism: 4, 4
- Propanoate metabolism: 4, 4
- Biotin metabolism: 4, 4
- Methane metabolism: 3, 3
- Vitamin B6 metabolism: 3, 4
- Galactose metabolism: 3, 5
- beta-Alanine metabolism: 3, 3
- superpathway of chorismate metabolism: 3, 1
- Butanoate metabolism: 3, 5
- D-Glutamine and D-glutamate metabolism: 3, 3
- Lysine degradation: 2, 1
- Taurine and hypotaurine metabolism: 2, 2
- Phenylalanine metabolism: 2, 3
- Carbon fixation in photosynthetic organisms: 2, 3
- Glutathione metabolism: 2, 3
- adenosylcobalamin biosynthesis II (aerobic): 2, 1
- D-Alanine metabolism: 2, 1
- Transport, extracellular: 2, 1
- long-chain fatty acid activation: 2, 2
- Fatty Acid Degradation: 2, 1
- Nitrogen metabolism: 2, 0
- S-adenosyl-L-methionine cycle I: 1, 1
- (aminomethyl)phosphonate degradation: 1, 1
- Cysteine Metabolism: 1, 1
- Transport, Vacuolar: 1, 0
- Purine and Pyrimidine Biosynthesis: 1, 3
- poly(ribitol phosphate) wall teichoic acid biosynthesis I (B. subtilis): 1, 1
- superpathway of phospholipid biosynthesis I (bacteria): 1, 2
- Streptomycin biosynthesis: 1, 1
- Peptidoglycan Metabolism: 1, 1
- Pentose and glucuronate interconversions: 1, 1
- Naphthalene degradation: 1, 1
- Lipoic acid metabolism: 1, 1
- superoxide radicals degradation: 1, 1
- Oxidoreduction of electron transfer metabolites: 1, 2
- Alternate Carbon Metabolism: 1, 1
- rubber biosynthesis: 1, 1
- heterolactic fermentation: 1, 1
- ATP biosynthesis: 1, 6
- acetoin degradation: 1, 1
- enterobacterial common antigen biosynthesis: 1, 2
- Central Metabolism: 1, 4
- Glycerolipid metabolism: 1, 2
- Channel-type facilitator: 1, 2
- Biosynthesis of siderophore group nonribosomal peptides: 1, 1
- Nucleotide Metabolism: 1, 1
- Aminobenzoate degradation: 1, 1
- superpathway of histidine, purine, and pyrimidine biosynthesis: 1, 3
- Transport, Outer Membrane Porin: 1, 1
- sedoheptulose bisphosphate bypass: 1, 1
- Transport, periplasmatic: 1, 2
- Fatty acid activation: 1, 2
- Benzoate degradation: 1, 1
- L-lysine biosynthesis I: 1, 0
- Teichoic acid biosynthesis: 1, 0
- Valine, leucine, and isoleucine metabolism: 1, 0
- Fatty acid synthesis: 1, 0
- L-isoleucine degradation I: 1, 0
- Fatty Acid Metabolism: 1, 0
- L-leucine degradation I: 1, 0
- Toluene degradation: 1, 0

Biomass reaction GramPositiveBiomass auto biomass: 41.2914 ATP + 0.00793966 NAD + 0.00793966 NADP + 0.00793966 CoA + 0.00793966 FAD + 0.00793966 Pyridoxal phosphate + 0.00793966 S-Adenosyl-L-methionine + 0.261005 L-Glutamate + 0.00793966 Heme + 0.00793966 Mn2+ + 0.409331 Glycine + 0.00793966 Zn2+ + 0.267561 L-Alanine + 0.0424026 GTP + 0.323695 L-Lysine + 0.148326 L-Aspartate + 0.00793966 GSH + 0.00793966 Sulfate + 0.193398 L-Arginine + 0.0261242 CTP + 0.261005 L-Glutamine + 0.216753 L-Serine + 0.00793966 TPP + 0.00793966 Cu2+ + 0.113498 L-Methionine + 0.0282247 UTP + 0.00793966 Ca2+ + 0.0544956 L-Tryptophan + 0.176189 L-Phenylalanine + 41.257 H+ + 0.11104 L-Tyrosine + 0.056954 L-Cysteine + 0.00793966 Tetrahydrofolate + 0.00793966 Cl- + 0.34746 L-Leucine + 0.0174704 dATP + 0.00793966 Putrescine + 0.0819482 L-Histidine + 0.161028 L-Proline + 0.148326 L-Asparagine + 0.00793966 Co2+ + 0.307716 L-Valine + 0.186842 L-Threonine + 0.00793966 Calomide + 0.00793966 10-Formyltetrahydrofolate + 0.00793966 K+ + 0.00793966 Riboflavin + 0.00940714 dGTP + 0.00793966 Mg + 0.00793966 Spermidine + 0.270429 L-Isoleucine + 0.00793966 5-Methyltetrahydrofolate + 0.00940714 dCTP + 0.0174704 TTP + 0.00793966 Siroheme + 0.00180606 Bactoprenyl diphosphate + 0.00793966 Fe2+ + 0.00793966 fe3 + 0.00180606 tcam + 0.00793966 ACP + 0.00793966 2-Demethylmenaquinone 8 + 0.00793966 Menaquinone 8 + 0.00858713 phosphatidylethanolamine dioctadecanoyl + 0.00858713 Phosphatidylglycerol dioctadecanoyl + 0.00793966 Ubiquinone-8 + 0.00180606 Peptidoglycan polymer (n subunits) + 0.00180606 glycerol teichoic acid (n=45), linked, unsubstituted + 0.00180606 glycerol teichoic acid (n=45), linked, D-ala substituted + 0.00180606 glycerol teichoic acid (n=45), linked, glucose substituted + 0.00858713 Diisoheptadecanoylphosphatidylethanolamine + 0.00858713 Dianteisoheptadecanoylphosphatidylethanolamine + 0.00858713 Diisoheptadecanoylphosphatidylglycerol + 0.00858713 Dianteisoheptadecanoylphosphatidylglycerol + 0.00180606 Stearoyllipoteichoic acid (n=24), linked, unsubstituted + 0.00180606 Isoheptadecanoyllipoteichoic acid (n=24), linked, unsubstituted + 0.00180606 Anteisoheptadecanoyllipoteichoic acid (n=24), linked, unsubstituted + 0.00180606 Stearoyllipoteichoic acid (n=24), linked, glucose substituted + 0.00180606 Isoheptadecanoyllipoteichoic acid (n=24), linked, glucose substituted + 0.00180606 Anteisoheptadecanoyllipoteichoic acid (n=24), linked, glucose substituted + 0.00180606 Stearoyllipoteichoic acid (n=24), linked, N-acetyl-D-glucosamine + 0.00180606 Isoheptadecanoyllipoteichoic acid (n=24), linked, N-acetyl-D-glucosamine + 0.00180606 Anteisoheptadecanoyllipoteichoic acid (n=24), linked, N-acetyl-D-glucosamine + 0.00180606 Stearoyllipoteichoic acid (n=24), linked, D-alanine substituted + 0.00180606 Isoheptadecanoyllipoteichoic acid (n=24), linked, D-alanine substituted + 0.00180606 Anteisoheptadecanoyllipoteichoic acid (n=24), linked, D-alanine substituted + 0.00858713 Stearoylcardiolipin (B. subtilis) + 0.00858713 Isoheptadecanoylcardiolipin (B. subtilis) + 0.00858713 Anteisoheptadecanoylcardiolipin (B. subtilis) + Protein biosynthesis + DNA replication + RNA transcription => 45.354 H2O + 41.257 ADP + 41.2491 Phosphate + 0.184901 PPi + 0.00793966 Dimethylbenzimidazole + 0.00793966 Cobinamide + Biomass + 0.00793966 apo-ACP + 0.00722423 Peptidoglycan polymer (n-1 subunits)